alpha_day_rs (Subasree514/Flux_Simulations): Sulfur metabolism
Organism: an organism or community that the file does not name
7 reactions.

- OXYGEN-MOLECULE + Sulfhydryl Radical <-> H+ + sulfur dioxide anion radical in the cytoplasm. sulfhydryl radical, no gene assigned.
- H2O + sulfur dioxide <-> H+ + Bisulfite in the cytoplasm. hydrated sulfur dioxide, no gene assigned.
- H+ + Sulfite <-> Bisulfite in the cytoplasm. so3 reaction, no gene assigned.
- H2O + trithionate <-> H+ + Sulfate + Thiosulfate in the cytoplasm. Trithionate thiosulfohydrolase, no gene assigned.
- Thiosulfate + Hydrogen Cyanide -> 2 H+ + Sulfite + Thiocyanate in the cytoplasm. Thiosulfate/3-mercaptopyruvate sulfurtransferase 2,Cytoplasmic (EC 2.8.1.1), no gene assigned.
- Hydrogen Cyanide + Thiosulfate -> 2 H+ + Sulfite + Thiocyanate in the mitochondrion. Thiosulfate/3-mercaptopyruvate sulfurtransferase 1, Mitochondrial (EC 2.8.1.1), no gene assigned.
- Hydrogen Cyanide + Thiosulfate -> 2 H+ + Sulfite + Thiocyanate in the plastid. Thiosulfate sulfurtransferase 16, chloroplastic (EC 2.8.1.1), no gene assigned.